One subsystem of Gut microbiome atlas model msp_1490, a genome-scale metabolic model of [Roseburia] sp. CAG:309 (metagenomic species pangenome msp_1490): 15 reactions.
The model file names no subsystems; reactions are grouped by the subsystem or pathway that their identifiers have in BiGG, VMH, KEGG or MetaCyc, so a group may be only a fragment of its pathway.

1. Glycine:2-oxoglutarate aminotransferase, EC 2.6.1.4
   2-Oxoglutarate + Glycine <-> L-Glutamate + Glyoxalate  (cytosol)

2. ATP:L-aspartate 4-phosphotransferase, EC 2.7.2.4
   ATP + L-Aspartate + H+ <-> ADP + 4-Phospho-L-aspartate  (cytosol)

3. L-Aspartate-4-semialdehyde:NADP+ oxidoreductase (phosphorylating), EC 1.2.1.11
   NADP + Phosphate + L-Aspartate4-semialdehyde <-> NADPH + 4-Phospho-L-aspartate  (cytosol)

4. L-O-Phosphoserine phosphohydrolase, EC 3.1.3.3
   H2O + phosphoserine -> Phosphate + L-Serine + H+  (cytosol)

5. L-serine ammonia-lyase, EC 4.2.1.13, 4.3.1.15, 4.3.1.17, 4.3.1.19
   L-Serine -> NH3 + Pyruvate  (cytosol)

6. 5,10-Methylenetetrahydrofolate:glycine hydroxymethyltransferase, EC 2.1.2.1
   H2O + Glycine + 5-10-Methylenetetrahydrofolate <-> L-Serine + Tetrahydrofolate  (cytosol)

7. L-Serine hydro-lyase (adding indoleglycerol-phosphate), EC 4.2.1.20
   L-Serine + Indoleglycerol phosphate -> H2O + L-Tryptophan + Glyceraldehyde3-phosphate  (cytosol)

8. CDPdiacylglycerol:L-serine 3-O-phosphatidyltransferase, EC 2.7.8.8
   L-Serine + CDP-diacylglycerol -> CMP + H+ + ps_BS  (cytosol)

9. L-Cystathionine Lysteine-lyase (deaminating), EC 4.4.1.1
   H2O + Cystathionine <-> NH3 + L-Cysteine + 2-Oxobutyrate  (cytosol)

10. D-Glycerate:NADP+ 2-oxidoreductase, EC 1.1.1.26, 1.1.1.29, 1.1.1.81
   NADH + H+ + Hydroxypyruvate -> NAD + Glycerate  (cytosol)

11. D-Glycerate:NADP+ 2-oxidoreductase, EC 1.1.1.79, 1.1.1.81
   NADPH + H+ + Hydroxypyruvate -> NADP + Glycerate  (cytosol)

12. L-Threonine:NAD+ oxidoreductase, EC 1.1.1.103
   NADH + H+ + L-2-Amino-acetoacetate -> NAD + L-Threonine  (cytosol)

13. L-threonine ammonia-lyase, EC 4.3.1.19
   L-Threonine -> NH3 + 2-Oxobutyrate  (cytosol)

14. 3-Phospho-D-glycerate:NAD+ 2-oxidoreductase, EC 1.1.1.95
   NADH + H+ + 3-Phosphonooxypyruvate -> NAD + 3-Phosphoglycerate  (cytosol)

15. ATP:L-homoserine O-phosphotransferase, EC 2.7.1.39
   ATP + L-Homoserine -> ADP + O-Phospho-L-homoserine  (cytosol)

Subsystem: Glycine, serine and threonine metabolism